Atrazine degradation - Marinobacter sp. NP-4(2019)
KEGG pathway manp00791
Organism: Marinobacter sp. NP-4(2019) (Prokaryotes > Bacteria > other Gammaproteobacteria > Marinobacter)
The steps and any description are KEGG's general ones. This genome's genes are matched to them by orthology.
Class: Metabolism > Xenobiotics biodegradation and metabolism

## Reactions
- Urea => Urea-1-carboxylate. ATP + Urea + HCO3- <=> ADP + Orthophosphate + Urea-1-carboxylate (R00774, EC 6.3.4.6). Catalysed by urea/guanidine carboxylase: uca (EHN06_15970).
- Urea-1-carboxylate => CO2. Urea-1-carboxylate + H2O <=> 2 CO2 + 2 Ammonia (R00005, EC 3.5.1.54). Catalysed by allophanate hydrolase: atzF (EHN06_15965).
- ATP + Guanidine + HCO3- <=> ADP + Orthophosphate + Carboxyguanidine (R13626, EC 6.3.4.26). Catalysed by urea/guanidine carboxylase: uca.
